Purine catabolism in Staphylococcus aureus subsp aureus DSM 20231
Subsystem of AGORA2 Staphylococcus aureus subsp aureus DSM 20231, a genome-scale metabolic model of Staphylococcus aureus subsp aureus DSM 20231, version 2.01. It holds 10 reactions and 9 genes.

1. 5aizc decarboxylase, EC 4.1.1.21
   5-amino-1-(5-phospho-D-ribosyl)imidazole-4-carboxylate + H+ => 5-amino-1-(5-phospho-D-ribosyl)imidazole + CO2  (cytosol)
   Genes: (AA076_RS05245 and AA076_RS05240) or AA076_RS05245 or AA076_RS05240
   MetaNetX MNXR81638

2. adenosine hydrolase, EC 3.2.2.8
   Adenosine + H2O => Adenine + D-ribose  (cytosol)
   Genes: AA076_RS00990
   MetaNetX MNXR68287

3. Purine-Nucleoside Phosphorylase (Deoxyadenosine), EC 2.4.2.1
   2-deoxyadenosine + phosphate <=> 2-Deoxy-D-ribose 1-phosphate + Adenine  (cytosol)
   Genes: AA076_RS10830 or AA076_RS00450
   Rhea 27745; KEGG R02557; MetaNetX MNXR103344

4. Purine-Nucleoside Phosphorylase (Deoxyguanosine), EC 2.4.2.1, 2.4.2.4
   Deoxyguanosine + phosphate <=> 2-Deoxy-D-ribose 1-phosphate + Guanine  (cytosol)
   Genes: AA076_RS10830 or AA076_RS00450
   Rhea 27741; KEGG R01969; MetaNetX MNXR103346

5. Purine-Nucleoside Phosphorylase (Deoxyinosine), EC 2.4.2.1, 2.4.2.4
   Deoxyinosine + phosphate <=> 2-Deoxy-D-ribose 1-phosphate + Hypoxanthine  (cytosol)
   Genes: AA076_RS10830 or AA076_RS00450
   Rhea 27753; KEGG R02748; MetaNetX MNXR103348

6. Purine-Nucleoside Phosphorylase (Inosine), EC 2.4.2.1, 2.4.2.15
   Inosine + phosphate <=> Hypoxanthine + alpha-D-Ribose 1-phosphate  (cytosol)
   Genes: AA076_RS10830 or AA076_RS00450
   Rhea 27649; KEGG R01863; MetaNetX MNXR103347

7. Purine-Nucleoside Phosphorylase (Guanosine), EC 2.4.2.1, 2.4.2.15
   Guanosine + phosphate <=> Guanine + alpha-D-Ribose 1-phosphate  (cytosol)
   Genes: AA076_RS00450 or AA076_RS10830
   Rhea 13236; KEGG R02147; MetaNetX MNXR103345

8. 5-Nucleotidase (IMP), EC 3.1.3.5, 3.1.3.99
   H2O + IMP => Inosine + phosphate  (cytosol)
   Genes: AA076_RS00125
   Rhea 27721; KEGG R01126; MetaNetX MNXR102030

9. xanthine phosphoribosyltransferase, EC 2.4.2.22, 2.4.2.8
   5-Phospho-alpha-D-ribose 1-diphosphate + Xanthine => Diphosphate + Xanthosine 5-phosphate  (cytosol)
   Genes: 1241616.3.2418.peg
   KEGG R02142; MetaNetX MNXR105243

10. Xanthine phosphoribosyltransferase, reversible, EC 2.4.2.22, 2.4.2.8
   Diphosphate + Xanthosine 5-phosphate <=> 5-Phospho-alpha-D-ribose 1-diphosphate + Xanthine  (cytosol)
   Genes: AA076_RS02355 or AA076_RS01795
   MetaNetX MNXR70076